# Sulfur cycle - Clostridium neonatale
KEGG pathway cnn01320
Organism: Clostridium neonatale (Prokaryotes > Bacteria > Clostridia > Clostridium)
Derived from the reference map by orthology, which does not show that the pathway is active here.
Class: Pathway map

Reactions:
Sulfate => Adenylyl sulfate. ATP + Sulfate <=> Diphosphate + Adenylyl sulfate (R00529, EC 2.7.7.4). Catalysed by bifunctional enzyme CysN/CysC: cysN (CNEO_3243); sulfate adenylyltransferase subunit 2: cysD (CNEO_3244).
Adenylyl sulfate => 3'-Phosphoadenylyl sulfate. ATP + Adenylyl sulfate <=> ADP + 3'-Phosphoadenylyl sulfate (R00509, EC 2.7.1.25). Catalysed by bifunctional enzyme CysN/CysC: cysN.
Adenylyl sulfate => Sulfite. AMP + Sulfite + FAD <=> Adenylyl sulfate + FADH2 (R08553, EC 1.8.99.2). Catalysed by adenylylsulfate reductase, subunit A: CNEO_3246; adenylylsulfate reductase, subunit B: CNEO_3245.
Hydrogen sulfide => L-Cysteine. O-Acetyl-L-serine + Hydrogen sulfide <=> L-Cysteine + Acetate (R00897, EC 2.5.1.47). Catalysed by cysteine synthase: cysK (CNEO_1009), cysK (CNEO_3252).
Links Hydrogen sulfide and Sulfur. Hydrogen sulfide + NAD+ <=> Sulfur + NADH + H+ (R10419, EC 1.8.1.18). Catalysed by CoA-dependent NAD(P)H sulfur oxidoreductase: CNEO_1372.
Links Hydrogen sulfide and Sulfur. Hydrogen sulfide + NADP+ <=> Sulfur + NADPH + H+ (R10438, EC 1.8.1.18). Catalysed by CoA-dependent NAD(P)H sulfur oxidoreductase: CNEO_1372.

Modules complete in this genome:
Cysteine biosynthesis, serine => cysteine (M00021)
Sulfur reduction, sulfur => sulfide (M00986)
